# Purine metabolism - Klebsiella pneumoniae CG43
KEGG pathway kpi00230
Organism: Klebsiella pneumoniae CG43 (Prokaryotes > Bacteria > Enterobacteria > Klebsiella)
The steps and any description are KEGG's general ones. This genome's genes are matched to them by orthology.
Class: Metabolism > Nucleotide metabolism

De novo purine biosynthesis, PRPP + glutamine => IMP (module M00048, complete in this genome):
1. 5-Phospho-alpha-D-ribose 1-diphosphate + L-Glutamine => 5-Phosphoribosylamine. 5-Phosphoribosylamine + Diphosphate + L-Glutamate <=> L-Glutamine + 5-Phospho-alpha-D-ribose 1-diphosphate + H2O (R01072, EC 2.4.2.14). Catalysed by amidophosphoribosyltransferase: D364_13765.
2. 5-Phosphoribosylamine => 5'-Phosphoribosylglycinamide. ATP + 5-Phosphoribosylamine + Glycine <=> ADP + Orthophosphate + 5'-Phosphoribosylglycinamide (R04144, EC 6.3.4.13). Catalysed by phosphoribosylamine---glycine ligase: D364_22340.
3. 5'-Phosphoribosylglycinamide => 5'-Phosphoribosyl-N-formylglycinamide. 10-Formyltetrahydrofolate + 5'-Phosphoribosylglycinamide <=> Tetrahydrofolate + 5'-Phosphoribosyl-N-formylglycinamide (R04325, EC 2.1.2.2). Catalysed by phosphoribosylglycinamide formyltransferase 1: purN (D364_14390). Alternatively: Formate + ATP + 5'-Phosphoribosylglycinamide <=> ADP + Orthophosphate + 5'-Phosphoribosyl-N-formylglycinamide (R06974, EC 6.3.1.21). Catalysed by phosphoribosylglycinamide formyltransferase 2: D364_12020.
4. 5'-Phosphoribosyl-N-formylglycinamide => 2-(Formamido)-N1-(5'-phosphoribosyl)acetamidine. ATP + 5'-Phosphoribosyl-N-formylglycinamide + L-Glutamine + H2O <=> ADP + Orthophosphate + 2-(Formamido)-N1-(5'-phosphoribosyl)acetamidine + L-Glutamate (R04463, EC 6.3.5.3). Catalysed by phosphoribosylformylglycinamidine synthase: D364_14795.
5. 2-(Formamido)-N1-(5'-phosphoribosyl)acetamidine => Aminoimidazole ribotide. ATP + 2-(Formamido)-N1-(5'-phosphoribosyl)acetamidine <=> ADP + Orthophosphate + Aminoimidazole ribotide (R04208, EC 6.3.3.1). Catalysed by phosphoribosylformylglycinamidine cyclo-ligase: D364_14385.
6. Aminoimidazole ribotide => 5-Carboxyamino-1-(5-phospho-D-ribosyl)imidazole. ATP + Aminoimidazole ribotide + HCO3- <=> ADP + Orthophosphate + 5-Carboxyamino-1-(5-phospho-D-ribosyl)imidazole (R07404, EC 6.3.4.18). Catalysed by 5-(carboxyamino)imidazole ribonucleotide synthase: D364_02445.
7. 5-Carboxyamino-1-(5-phospho-D-ribosyl)imidazole <=> 1-(5-Phospho-D-ribosyl)-5-amino-4-imidazolecarboxylate (R07405, EC 5.4.99.18). Catalysed by 5-(carboxyamino)imidazole ribonucleotide mutase: purE (D364_02450).
8. 1-(5-Phospho-D-ribosyl)-5-amino-4-imidazolecarboxylate <=> 1-(5'-Phosphoribosyl)-5-amino-4-(N-succinocarboxamide)-imidazole. ATP + 1-(5-Phospho-D-ribosyl)-5-amino-4-imidazolecarboxylate + L-Aspartate <=> ADP + Orthophosphate + 1-(5'-Phosphoribosyl)-5-amino-4-(N-succinocarboxamide)-imidazole (R04591, EC 6.3.2.6). Catalysed by phosphoribosylaminoimidazole-succinocarboxamide synthase: D364_14315.
9. 1-(5'-Phosphoribosyl)-5-amino-4-(N-succinocarboxamide)-imidazole <=> 1-(5'-Phosphoribosyl)-5-amino-4-imidazolecarboxamide. 1-(5'-Phosphoribosyl)-5-amino-4-(N-succinocarboxamide)-imidazole <=> Fumarate + 1-(5'-Phosphoribosyl)-5-amino-4-imidazolecarboxamide (R04559, EC 4.3.2.2). Catalysed by adenylosuccinate lyase: D364_05910.
10. 1-(5'-Phosphoribosyl)-5-amino-4-imidazolecarboxamide => 1-(5'-Phosphoribosyl)-5-formamido-4-imidazolecarboxamide. 10-Formyltetrahydrofolate + 1-(5'-Phosphoribosyl)-5-amino-4-imidazolecarboxamide <=> Tetrahydrofolate + 1-(5'-Phosphoribosyl)-5-formamido-4-imidazolecarboxamide (R04560, EC 2.1.2.3). Catalysed by phosphoribosylaminoimidazolecarboxamide formyltransferase / IMP cyclohydrolase: purH (D364_22345).
11. 1-(5'-Phosphoribosyl)-5-formamido-4-imidazolecarboxamide <=> IMP. IMP + H2O <=> 1-(5'-Phosphoribosyl)-5-formamido-4-imidazolecarboxamide (R01127, EC 3.5.4.10). Catalysed by phosphoribosylaminoimidazolecarboxamide formyltransferase / IMP cyclohydrolase: purH.

Guanine ribonucleotide biosynthesis, IMP => GDP,GTP (module M00050, complete in this genome):
1. IMP => Xanthosine 5'-phosphate. IMP + NAD+ + H2O <=> Xanthosine 5'-phosphate + NADH + H+ (R01130, EC 1.1.1.205). Catalysed by IMP dehydrogenase: D364_14445.
2. Xanthosine 5'-phosphate => GMP. ATP + Xanthosine 5'-phosphate + Ammonia <=> AMP + Diphosphate + GMP (R01230, EC 6.3.5.2). Catalysed by GMP synthase (glutamine-hydrolysing): D364_09130, D364_09315, guaA (D364_14440). Alternatively: ATP + Xanthosine 5'-phosphate + L-Glutamine + H2O <=> AMP + Diphosphate + GMP + L-Glutamate (R01231, EC 6.3.5.2). Catalysed by GMP synthase (glutamine-hydrolysing): D364_09130, D364_09315, guaA.
3. GMP <=> GDP. ATP + GMP <=> ADP + GDP (R00332, EC 2.7.4.8). Catalysed by guanylate kinase: gmk (D364_20420).
4. GDP <=> GTP. ATP + GDP <=> ADP + GTP (R00330, EC 2.7.4.6). Catalysed by nucleoside-diphosphate kinase: D364_14630.

Adenine ribonucleotide biosynthesis, IMP => ADP,ATP (module M00049, complete in this genome):
1. IMP => N6-(1,2-Dicarboxyethyl)-AMP. GTP + IMP + L-Aspartate <=> GDP + Orthophosphate + N6-(1,2-Dicarboxyethyl)-AMP (R01135, EC 6.3.4.4). Catalysed by adenylosuccinate synthase: D364_23270.
2. N6-(1,2-Dicarboxyethyl)-AMP => AMP. N6-(1,2-Dicarboxyethyl)-AMP <=> Fumarate + AMP (R01083, EC 4.3.2.2). Catalysed by adenylosuccinate lyase: D364_05910.
3. AMP <=> ADP. ATP + AMP <=> 2 ADP (R00127, EC 2.7.4.3). Catalysed by adenylate kinase: adk (D364_02330).
4. ADP <=> ATP. ATP + NDP <=> ADP + Nucleoside triphosphate (R00331, EC 2.7.4.6). Catalysed by nucleoside-diphosphate kinase: D364_14630.

Deoxyribonucleotide biosynthesis, ADP/GDP/CDP/UDP => dATP/dGTP/dCTP/dUTP (module M00053, complete in this genome):
1. ADP => dADP. dADP + Thioredoxin disulfide + H2O <=> Thioredoxin + ADP (R02017, EC 1.17.4.1). Catalysed by ribonucleoside-diphosphate reductase alpha chain: D364_13460, D364_15330; ribonucleoside-diphosphate reductase beta chain: D364_13465, D364_15335.
2. dADP <=> dATP. ATP + dADP <=> ADP + dATP (R01137, EC 2.7.4.6). Catalysed by nucleoside-diphosphate kinase: D364_14630.
3. New starting compound: GDP => dGDP. dGDP + Thioredoxin disulfide + H2O <=> GDP + Thioredoxin (R02019, EC 1.17.4.1). Catalysed by ribonucleoside-diphosphate reductase alpha chain: D364_13460, D364_15330; ribonucleoside-diphosphate reductase beta chain: D364_13465, D364_15335.
4. dGDP <=> dGTP. ATP + dGDP <=> ADP + dGTP (R01857, EC 2.7.4.6). Catalysed by nucleoside-diphosphate kinase: D364_14630.
5. New starting compound: CDP => dCDP. dCDP + Thioredoxin disulfide + H2O <=> Thioredoxin + CDP (R02024, EC 1.17.4.1). Catalysed by ribonucleoside-diphosphate reductase alpha chain: D364_13460, D364_15330; ribonucleoside-diphosphate reductase beta chain: D364_13465, D364_15335.
6. dCDP => dCTP. ATP + dCDP <=> ADP + dCTP (R02326, EC 2.7.4.6). Catalysed by nucleoside-diphosphate kinase: D364_14630.
7. New starting compound: UDP => dUDP. dUDP + Thioredoxin disulfide + H2O <=> Thioredoxin + UDP (R02018, EC 1.17.4.1). Catalysed by ribonucleoside-diphosphate reductase alpha chain: D364_13460, D364_15330; ribonucleoside-diphosphate reductase beta chain: D364_13465, D364_15335.
8. dUDP => dUTP. ATP + dUDP <=> ADP + dUTP (R02331, EC 2.7.4.6). Catalysed by nucleoside-diphosphate kinase: D364_14630.

Purine degradation, xanthine => urea (module M00546, partly present):
1. Xanthine => Urate. Reaction R02103 or R02107. No gene is listed for this step.
2. Urate => 5-Hydroxyisourate. Urate + NADH + H+ + Oxygen <=> 5-Hydroxyisourate + NAD+ + H2O (R09514, EC 1.14.13.113). Catalysed by FAD-dependent urate hydroxylase: D364_08515.
3. 5-Hydroxyisourate => 5-Hydroxy-2-oxo-4-ureido-2,5-dihydro-1H-imidazole-5-carboxylate. 5-Hydroxyisourate + H2O <=> 5-Hydroxy-2-oxo-4-ureido-2,5-dihydro-1H-imidazole-5-carboxylate (R06601, EC 3.5.2.17). Catalysed by 5-hydroxyisourate hydrolase: D364_02500, D364_08530.
4. 5-Hydroxy-2-oxo-4-ureido-2,5-dihydro-1H-imidazole-5-carboxylate => (S)-Allantoin. 5-Hydroxy-2-oxo-4-ureido-2,5-dihydro-1H-imidazole-5-carboxylate <=> (S)-Allantoin + CO2 (R06604, EC 4.1.1.97). Catalysed by 2-oxo-4-hydroxy-4-carboxy-5-ureidoimidazoline decarboxylase: D364_08525.
5. (S)-Allantoin <=> Allantoate. (S)-Allantoin + H2O <=> Allantoate (R02425, EC 3.5.2.5). Catalysed by allantoinase: D364_09170.
6. Allantoate <=> Urea. Reaction R02422. No gene is listed for this step.

Adenine ribonucleotide degradation, AMP => Urate (module M00958, partly present):
1. AMP => IMP. Reaction R00181. No gene is listed for this step.
2. IMP => Inosine. IMP + H2O <=> Inosine + Orthophosphate (R01126, EC 3.1.3.5, 3.1.3.-). Catalysed by 5'-nucleotidase: D364_03645; 5'/3'-nucleotidase: surE (D364_15835); 5'-nucleotidase / UDP-sugar diphosphatase: ushA (D364_02365); GMP/IMP 5'-nucleotidase: D364_19285.
3. From the substrate of step 1: AMP => Adenosine. AMP + H2O <=> Adenosine + Orthophosphate (R00183, EC 3.1.3.5). Catalysed by 5'-nucleotidase: D364_03645; 5'/3'-nucleotidase: surE; 5'-nucleotidase / UDP-sugar diphosphatase: ushA.
4. Adenosine => Inosine. Adenosine + H2O <=> Inosine + Ammonia (R01560, EC 3.5.4.4). Catalysed by adenosine deaminase: D364_10060; purine-nucleoside/S-methyl-5'-thioadenosine phosphorylase / adenosine deaminase: D364_10840, D364_14970.
5. Inosine <=> Hypoxanthine. Inosine + Orthophosphate <=> Hypoxanthine + alpha-D-Ribose 1-phosphate (R01863, EC 2.4.2.1). Catalysed by purine-nucleoside phosphorylase: deoD (D364_24695); purine-nucleoside/S-methyl-5'-thioadenosine phosphorylase / adenosine deaminase: D364_10840, D364_14970; purine/pyrimidine-nucleoside phosphorylase: D364_01705.
6. Hypoxanthine => Xanthine. Reaction R01768 or R01769. No gene is listed for this step.
7. Xanthine => Urate. Reaction R02103 or R02107. No gene is listed for this step.

Guanine ribonucleotide degradation, GMP => Urate (module M00959, partly present):
1. GMP => Guanosine. GMP + H2O <=> Guanosine + Orthophosphate (R01227, EC 3.1.3.5, 3.1.3.-). Catalysed by 5'-nucleotidase: D364_03645; 5'/3'-nucleotidase: surE; 5'-nucleotidase / UDP-sugar diphosphatase: ushA; GMP/IMP 5'-nucleotidase: D364_19285.
2. Guanosine <=> Guanine. Guanosine + Orthophosphate <=> Guanine + alpha-D-Ribose 1-phosphate (R02147, EC 2.4.2.1). Catalysed by purine-nucleoside phosphorylase: deoD; purine-nucleoside/S-methyl-5'-thioadenosine phosphorylase / adenosine deaminase: D364_10840, D364_14970; purine/pyrimidine-nucleoside phosphorylase: D364_01705.
3. Guanine => Xanthine. Guanine + H2O <=> Xanthine + Ammonia (R01676, EC 3.5.4.3). Catalysed by guanine deaminase: D364_09190, D364_13920.
4. Xanthine => Urate. Reaction R02103 or R02107. No gene is listed for this step.

Further reactions:
- D-Ribose 5-phosphate => 5-Phospho-alpha-D-ribose 1-diphosphate. ATP + D-Ribose 5-phosphate <=> AMP + 5-Phospho-alpha-D-ribose 1-diphosphate (R01049, EC 2.7.6.1). Catalysed by ribose-phosphate pyrophosphokinase: D364_11450.
- 1-(5'-Phosphoribosyl)-5-amino-4-imidazolecarboxamide <=> 5-Amino-4-imidazolecarboxyamide. 1-(5'-Phosphoribosyl)-5-amino-4-imidazolecarboxamide + Diphosphate <=> 5-Amino-4-imidazolecarboxyamide + 5-Phospho-alpha-D-ribose 1-diphosphate (R04378, EC 2.4.2.7). Catalysed by adenine phosphoribosyltransferase: D364_02305.
- AMP => Adenine. AMP + H2O <=> Adenine + D-Ribose 5-phosphate (R00182, EC 3.2.2.4). Catalysed by AMP nucleosidase: D364_12440; pyrimidine/purine-5'-nucleotide nucleosidase: D364_15995.
- Adenine => Hypoxanthine. Adenine + H2O <=> Hypoxanthine + Ammonia (R01244, EC 3.5.4.2). Catalysed by adenine deaminase: D364_13015.
- Hypoxanthine => IMP. IMP + Diphosphate <=> Hypoxanthine + 5-Phospho-alpha-D-ribose 1-diphosphate (R01132, EC 2.4.2.8). Catalysed by hypoxanthine phosphoribosyltransferase: D364_00625.
- Adenine <=> Deoxyadenosine. Deoxyadenosine + Orthophosphate <=> Adenine + 2-Deoxy-D-ribose 1-phosphate (R02557, EC 2.4.2.1). Catalysed by purine-nucleoside phosphorylase: deoD.
- dAMP <=> dADP. ATP + dAMP <=> ADP + dADP (R01547, EC 2.7.4.3). Catalysed by adenylate kinase: adk.
- dAMP <=> Deoxyadenosine. dAMP + H2O <=> Deoxyadenosine + Orthophosphate (R02088, EC 3.1.3.5, 3.1.3.89). Catalysed by 5'-nucleotidase: D364_03645; 5'/3'-nucleotidase: surE; 5'-deoxynucleotidase: D364_13660; 5'-nucleotidase / UDP-sugar diphosphatase: ushA.
- Deoxyadenosine => Deoxyinosine. Deoxyadenosine + H2O <=> Deoxyinosine + Ammonia (R02556, EC 3.5.4.4). Catalysed by adenosine deaminase: D364_10060.
- Deoxyinosine <=> Hypoxanthine. Deoxyinosine + Orthophosphate <=> Hypoxanthine + 2-Deoxy-D-ribose 1-phosphate (R02748, EC 2.4.2.1). Catalysed by purine-nucleoside phosphorylase: deoD.
- AMP <=> Adenine. AMP + Diphosphate <=> Adenine + 5-Phospho-alpha-D-ribose 1-diphosphate (R00190, EC 2.4.2.7). Catalysed by adenine phosphoribosyltransferase: D364_02305.
- Inosine <=> IMP. ATP + Inosine <=> ADP + IMP (R01131, EC 2.7.1.73). Catalysed by inosine kinase: D364_02340.
- Adenosine <=> Adenine. Adenosine + Orthophosphate <=> Adenine + alpha-D-Ribose 1-phosphate (R01561, EC 2.4.2.1). Catalysed by purine-nucleoside phosphorylase: deoD; purine-nucleoside/S-methyl-5'-thioadenosine phosphorylase / adenosine deaminase: D364_10840, D364_14970; purine/pyrimidine-nucleoside phosphorylase: D364_01705.
- Xanthine => Xanthosine 5'-phosphate. Xanthosine 5'-phosphate + Diphosphate <=> Xanthine + 5-Phospho-alpha-D-ribose 1-diphosphate (R02142, EC 2.4.2.22, 2.4.2.8). Catalysed by hypoxanthine phosphoribosyltransferase: D364_00625; xanthine phosphoribosyltransferase: D364_01220.
- Xanthosine 5'-phosphate => Xanthosine. Xanthosine 5'-phosphate + H2O <=> Xanthosine + Orthophosphate (R02719, EC 3.1.3.5). Catalysed by 5'-nucleotidase: D364_03645; 5'/3'-nucleotidase: surE; 5'-nucleotidase / UDP-sugar diphosphatase: ushA.
- Xanthosine <=> Xanthine. Xanthosine + Orthophosphate <=> Xanthine + alpha-D-Ribose 1-phosphate (R02297, EC 2.4.2.1). Catalysed by purine-nucleoside phosphorylase: deoD; purine/pyrimidine-nucleoside phosphorylase: D364_01705.
- (S)-Allantoin <=> (R)(-)-Allantoin (R03925, EC 5.1.99.3). Catalysed by allantoin racemase: D364_09175.
- Allantoate => (S)-Ureidoglycine. Allantoate + H2O <=> (S)-Ureidoglycine + Ammonia + CO2 (R02423, EC 3.5.3.9). Catalysed by allantoate deiminase: D364_09025.
- Urea => HCO3- + Ammonia. Urea + 2 H2O <=> HCO3- + 2 Ammonia (R13420, EC 3.5.1.5). Catalysed by urease subunit alpha: ureC (D364_16895), ureC (D364_17860); urease subunit beta: ureB (D364_16890), ureB (D364_17855); urease subunit gamma: ureA (D364_16885), ureA (D364_17850).
- Oxalureate => Oxamate + Carbamoyl phosphate. Carbamoyl phosphate + Oxamate <=> Orthophosphate + Oxalureate (R02937, EC 2.1.3.5). Catalysed by oxamate carbamoyltransferase: D364_09070.
- Oxamate => Oxalate + Ammonia. Oxamate + H2O <=> Oxalate + Ammonia (R11617, EC 3.5.1.126). Catalysed by oxamate amidohydrolase: D364_09060.
- (S)-Ureidoglycine => Glycine + Oxalureate. (S)-Ureidoglycine + Glyoxylate <=> Glycine + Oxalureate (R10908, EC 2.6.1.112). Catalysed by (S)-ureidoglycine---glyoxylate transaminase: D364_09030.
- P1,P4-Bis(5'-adenosyl)tetraphosphate => ADP. P1,P4-Bis(5'-adenosyl)tetraphosphate + H2O <=> 2 ADP (R00125, EC 3.6.1.41). Catalysed by bis(5'-nucleosyl)-tetraphosphatase (symmetrical): apaH (D364_00175).
- ATP => AMP. ATP + H2O <=> AMP + Diphosphate (R00087, EC 3.6.1.9). Catalysed by nucleoside triphosphate diphosphatase: mazG (D364_15930).
- ATP => 3',5'-Cyclic AMP. ATP <=> 3',5'-Cyclic AMP + Diphosphate (R00089, EC 4.6.1.1). Catalysed by adenylate cyclase, class 1: cyaA (D364_21935).
- 3',5'-Cyclic AMP => AMP. 3',5'-Cyclic AMP + H2O <=> AMP (R00191, EC 3.1.4.53). Catalysed by 3',5'-cyclic-AMP phosphodiesterase: D364_17745, D364_23835.
- ATP => dATP. ATP + Formate <=> dATP + CO2 + H2O (R11634, EC 1.1.98.6). Catalysed by ribonucleoside-triphosphate reductase (formate): D364_23625.
- GMP => IMP. IMP + Ammonia + NADP+ <=> GMP + NADPH + H+ (R01134, EC 1.7.1.7). Catalysed by GMP reductase: D364_00490.
- GMP <=> Guanosine. ATP + Guanosine <=> ADP + GMP (R01228, EC 2.7.1.73). Catalysed by inosine kinase: D364_02340.
- Guanine => GMP. GMP + Diphosphate <=> Guanine + 5-Phospho-alpha-D-ribose 1-diphosphate (R01229, EC 2.4.2.22, 2.4.2.8). Catalysed by hypoxanthine phosphoribosyltransferase: D364_00625; xanthine phosphoribosyltransferase: D364_01220.
- dGTP => dGMP. dGTP + H2O <=> dGMP + Diphosphate (R01855, EC 3.6.1.-). Catalysed by XTP/dITP diphosphohydrolase: D364_17445.
- dGMP <=> Deoxyguanosine. dGMP + H2O <=> Deoxyguanosine + Orthophosphate (R01968, EC 3.1.3.5, 3.1.3.89). Catalysed by 5'-nucleotidase: D364_03645; 5'/3'-nucleotidase: surE; 5'-deoxynucleotidase: D364_13660; 5'-nucleotidase / UDP-sugar diphosphatase: ushA.
- dGMP <=> dGDP. ATP + dGMP <=> ADP + dGDP (R02090, EC 2.7.4.8). Catalysed by guanylate kinase: gmk.
- N6-Succino-2-amino-2'-deoxyadenylate => dZMP. N6-Succino-2-amino-2'-deoxyadenylate <=> dZMP + Fumarate (R12851, EC 4.3.2.2). Catalysed by adenylosuccinate lyase: D364_05910.
- dZMP => dZDP. dZMP + ATP <=> dZDP + ADP (R12852, EC 2.7.4.8). Catalysed by guanylate kinase: gmk.
- dZDP => dZTP. dZDP + ATP <=> dZTP + ADP (R12853, EC 2.7.4.6). Catalysed by nucleoside-diphosphate kinase: D364_14630.
- Deoxyguanosine <=> Guanine. Deoxyguanosine + Orthophosphate <=> Guanine + 2-Deoxy-D-ribose 1-phosphate (R01969, EC 2.4.2.1). Catalysed by purine-nucleoside phosphorylase: deoD.
- dGTP => Deoxyguanosine. dGTP + H2O <=> Deoxyguanosine + Triphosphate (R01856, EC 3.1.5.1). Catalysed by dGTPase: dgt (D364_00840).
- GTP => GMP. GTP + H2O <=> GMP + Diphosphate (R00426, EC 3.6.1.9). Catalysed by nucleoside triphosphate diphosphatase: mazG.
- GTP => Guanosine 3'-diphosphate 5'-triphosphate. ATP + GTP <=> AMP + Guanosine 3'-diphosphate 5'-triphosphate (R00429, EC 2.7.6.5). Catalysed by GTP pyrophosphokinase: relA (D364_15935); GTP diphosphokinase / guanosine-3',5'-bis(diphosphate) 3'-diphosphatase: D364_20430.
- Guanosine 3'-diphosphate 5'-triphosphate <=> Guanosine 3',5'-bis(diphosphate). Guanosine 3'-diphosphate 5'-triphosphate + H2O <=> Guanosine 3',5'-bis(diphosphate) + Orthophosphate (R03409, EC 3.6.1.11, 3.6.1.40). Catalysed by exopolyphosphatase / guanosine-5'-triphosphate,3'-diphosphate pyrophosphatase: D364_14400, D364_21805.
- Guanosine 3',5'-bis(diphosphate) <=> GDP. Guanosine 3',5'-bis(diphosphate) + H2O <=> GDP + Diphosphate (R00336, EC 3.1.7.2). Catalysed by GTP diphosphokinase / guanosine-3',5'-bis(diphosphate) 3'-diphosphatase: D364_20430.
- GTP => 3',5'-Cyclic GMP. GTP <=> 3',5'-Cyclic GMP + Diphosphate (R00434, EC 4.6.1.1). Catalysed by adenylate cyclase, class 1: cyaA.
- GTP => dGTP. GTP + Formate <=> dGTP + CO2 + H2O (R11633, EC 1.1.98.6). Catalysed by ribonucleoside-triphosphate reductase (formate): D364_23625.
- ITP => IDP. ITP + H2O <=> IDP + Orthophosphate (R00719, EC 3.6.1.73). Catalysed by inosine/xanthosine triphosphatase: yjjX (D364_24740).
- IDP <=> ITP. ATP + IDP <=> ADP + ITP (R00722, EC 2.7.4.6). Catalysed by nucleoside-diphosphate kinase: D364_14630.
- ITP => IMP. ITP + H2O <=> IMP + Diphosphate (R00720, EC 3.6.1.66). Catalysed by XTP/dITP diphosphohydrolase: D364_17445; nucleoside triphosphate diphosphatase: mazG.
- ADP-ribose => D-Ribose 5-phosphate. ADP-ribose + H2O <=> AMP + D-Ribose 5-phosphate (R01054, EC 3.6.1.13, 3.6.1.-). Catalysed by ADP-ribose diphosphatase: nudF (D364_17755), D364_20580; ADP compounds hydrolase: nudE (D364_19275).
- alpha-D-Ribose 1-phosphate <=> D-Ribose 5-phosphate (R01057, EC 5.4.2.2, 5.4.2.7). Catalysed by phosphoglucomutase: D364_03715; phosphopentomutase: D364_24690.
- XTP => Xanthosine 5'-phosphate. XTP + H2O <=> Xanthosine 5'-phosphate + Diphosphate (R02720, EC 3.6.1.66). Catalysed by XTP/dITP diphosphohydrolase: D364_17445.
- dIDP <=> dITP. ATP + dIDP <=> ADP + dITP (R03530, EC 2.7.4.6). Catalysed by nucleoside-diphosphate kinase: D364_14630.
- dITP => 2'-Deoxyinosine 5'-phosphate. dITP + H2O <=> 2'-Deoxyinosine 5'-phosphate + Diphosphate (R03531, EC 3.6.1.66). Catalysed by XTP/dITP diphosphohydrolase: D364_17445.
- 2',3'-Cyclic AMP => 3'-AMP. 2',3'-Cyclic AMP + H2O <=> 3'-AMP (R03537, EC 3.1.4.16). Catalysed by 2',3'-cyclic-nucleotide 2'-phosphodiesterase / 3'-nucleotidase: cpdB (D364_23425).
- 3'-AMP => Adenosine. 3'-AMP + H2O <=> Adenosine + Orthophosphate (R01562, EC 3.1.3.6). Catalysed by 2',3'-cyclic-nucleotide 2'-phosphodiesterase / 3'-nucleotidase: cpdB; 5'/3'-nucleotidase: surE.
- 2',3'-Cyclic GMP => Guanosine 3'-phosphate. 2',3'-Cyclic GMP + H2O <=> Guanosine 3'-phosphate (R05135, EC 3.1.4.16). Catalysed by 2',3'-cyclic-nucleotide 2'-phosphodiesterase / 3'-nucleotidase: cpdB.
- Guanosine 3'-phosphate => Guanosine. Guanosine 3'-phosphate + H2O <=> Guanosine + Orthophosphate (R02148, EC 3.1.3.6). Catalysed by 2',3'-cyclic-nucleotide 2'-phosphodiesterase / 3'-nucleotidase: cpdB; 5'/3'-nucleotidase: surE.
- Sulfate => Adenylyl sulfate. ATP + Sulfate <=> Diphosphate + Adenylyl sulfate (R00529, EC 2.7.7.4). Catalysed by sulfate adenylyltransferase subunit 1: cysN (D364_15870); sulfate adenylyltransferase subunit 2: D364_15875.
- Adenylyl sulfate => 3'-Phosphoadenylyl sulfate. ATP + Adenylyl sulfate <=> ADP + 3'-Phosphoadenylyl sulfate (R00509, EC 2.7.1.25). Catalysed by adenylylsulfate kinase: D364_15865.

Modules complete in this genome:
- De novo purine biosynthesis, PRPP + glutamine => IMP (M00048)
- Adenine ribonucleotide biosynthesis, IMP => ADP,ATP (M00049)
- Guanine ribonucleotide biosynthesis, IMP => GDP,GTP (M00050)
- Deoxyribonucleotide biosynthesis, ADP/GDP/CDP/UDP => dATP/dGTP/dCTP/dUTP (M00053)
- PRPP biosynthesis, ribose-5P => PRPP (M00005)
